Cardiolipin Biosynthesis CL(10:0/a-13:0/i-18:0/i-22:0) (SMP0179551, PW181243)

Organism: Homo sapiens
Category: Metabolite Pathway / Metabolic

Description:
Cardiolipin (CL) is an important component of the inner mitochondrial membrane where it constitutes about 20% of the total lipid composition. It is essential for the optimal function of numerous enzymes that are involved in mitochondrial energy metabolism (Wikipedia). Cardiolipin biosynthesis occurs mainly in the mitochondria, but there also exists an alternative synthesis route for CDP-diacylglycerol that takes place in the endoplasmic reticulum. This second route may supplement this pathway. All membrane-localized enzymes are coloured dark green in the image. First, dihydroxyacetone phosphate (or glycerone phosphate) from glycolysis is used by the cytosolic enzyme glycerol-3-phosphate dehydrogenase [NAD(+)] to synthesize sn-glycerol 3-phosphate. Second, the mitochondrial outer membrane enzyme glycerol-3-phosphate acyltransferase esterifies an acyl-group to the sn-1 position of sn-glycerol 3-phosphate to form 1-acyl-sn-glycerol 3-phosphate (lysophosphatidic acid or LPA). Third, the enzyme 1-acyl-sn-glycerol-3-phosphate acyltransferase converts LPA into phosphatidic acid (PA or 1,2-diacyl-sn-glycerol 3-phosphate) by esterifying an acyl-group to the sn-2 position of the glycerol backbone. PA is then transferred to the inner mitochondrial membrane to continue cardiolipin synthesis. Fourth, magnesium-dependent phosphatidate cytidylyltransferase catalyzes the conversion of PA into CDP-diacylglycerol. Fifth, CDP-diacylglycerol--glycerol-3-phosphate 3-phosphatidyltransferase synthesizes phosphatidylglycerophosphate (PGP). Sixth, phosphatidylglycerophosphatase and protein-tyrosine phosphatase dephosphorylates PGP to form phosphatidylglycerol (PG). Last, cardiolipin synthase catalyzes the synthesis of cardiolipin by transferring a phosphatidyl group from a second CDP-diacylglycerol to PG. It requires a divalent metal cation cofactor.

Reactions among these elements:
1. Dihydroxyacetone phosphate + NADH => Glycerol 3-phosphate + NAD; enzyme: Glycerol-3-phosphate dehydrogenase [NAD(+)], cytoplasmic (GPD1)
2. Decanoyl-CoA + Glycerol 3-phosphate => Coenzyme A + LysoPA(10:0/0:0); enzyme: Glycerol-3-phosphate acyltransferase (GPAM), glycerol-3-phosphate acyltransferase
3. LysoPA(10:0/0:0) + Anteisotridecanoyl-CoA => Coenzyme A + PA(10:0/a-13:0); enzyme: 1-Acyl-sn-glycerol-3-phosphate acyltransferase epsilon

Proteins:
Glycerol-3-phosphate dehydrogenase [NAD(+)], cytoplasmic (GPD1, P21695); 1-Acyl-sn-glycerol-3-phosphate acyltransferase epsilon (AGPAT5, Q9NUQ2); Phosphatidate cytidylyltransferase 2 (CDS2, O95674); CDP-diacylglycerol--glycerol-3-phosphate 3-phosphatidyltransferase, mitochondrial (PGS1, Q32NB8); Phosphatidylglycerophosphatase and protein-tyrosine phosphatase 1 (PTPMT1, Q8WUK0); Cardiolipin synthase (CRLS1, Q9UJA2); Glycerol-3-phosphate acyltransferase

Genes in the diagram:
GPAM

Metabolites:
Anteisotridecanoyl-CoA; CDP-DG(i-18:0/i-22:0); Coenzyme A; Cytidine monophosphate; Cytidine triphosphate; Decanoyl-CoA; Dihydroxyacetone phosphate; Glycerol 3-phosphate; Hydrogen Ion; LysoPA(10:0/0:0); NAD; NADH; PA(10:0/a-13:0); PG(16:0/16:0); Phosphate; Pyrophosphate; Water

References:
PMID 16678169, PMID 21173190, PMID 22409430, PMID 16460752, PMID 24549054, PMID 7772607, PMID 14702039, PMID 17974005